Tyrosine metabolism in Citrobacter rodentium (strain ICC168)
Subsystem of Path2Models BMID000000140746, a genome-scale metabolic model of Citrobacter rodentium (strain ICC168). It holds 11 reactions and 21 genes.
The model assigns no subsystems; reactions are grouped by the KEGG pathway of their KEGG reaction, so a group may be only a fragment of its pathway. Arrows are two-way because the pipeline did not curate directions.

- 2 H(+) + succinate(2-) + NADPH <=> 4-oxobutanoate + H2O + NADP(+) in the intracellular. Succinate-semialdehyde:NADP+ oxidoreductase (EC 1.2.1.16, 1.2.1.79), encoded by ROD_45761 or MetaCyc_GJIG_4629_MONOMER. KEGG R00714.
- 2 H(+) + NADH(2-) + succinate(2-) <=> 4-oxobutanoate + H2O + NAD(+) in the intracellular. Succinate-semialdehyde:NAD+ oxidoreductase (EC 1.2.1.16, 1.2.1.24), encoded by ROD_45761. KEGG R00713.
- 3,4-dihydroxyphenylethyleneglycol + NAD(+) <=> H(+) + NADH(2-) + 3,4-dihydroxymandelaldehyde in the intracellular. 3,4-dihydroxyphenylethyleneglycol:NAD+ oxidoreductase (EC 1.1.1.1), encoded by ROD_08021 or ROD_16171 or ROD_17681 or ROD_42281 or MetaCyc_GJIG_1535_MONOMER or MetaCyc_GJIG_3582_MONOMER or MetaCyc_GJIG_3884_MONOMER or MetaCyc_GJIG_826_MONOMER or MetaCyc_GJIG_1634_MONOMER or MetaCyc_GJIG_1783_MONOMER or MetaCyc_GJIG_4272_MONOMER. KEGG R04880.
- H(+) + NADH(2-) + (4-hydroxyphenyl)acetaldehyde <=> 2-(4-hydroxyphenyl)ethanol + NAD(+) in the intracellular. 4-Hydroxyphenylethanol:NAD+ oxidoreductase (EC 1.1.1.1, 1.1.1.90), encoded by MetaCyc_GJIG_1535_MONOMER or MetaCyc_GJIG_3582_MONOMER or MetaCyc_GJIG_3884_MONOMER or MetaCyc_GJIG_826_MONOMER or MetaCyc_GJIG_1634_MONOMER or MetaCyc_GJIG_1783_MONOMER or MetaCyc_GJIG_4272_MONOMER. KEGG R04304.
- 3-maleylpyruvate <=> 3-fumarylpyruvate in the intracellular. 3-Maleylpyruvate cis-trans-isomerase (EC 5.2.1.2, 5.2.1.4), encoded by ROD_22641. KEGG R03868.
- H2O + 3-fumarylpyruvate <=> H(+) + pyruvate + fumarate(2-) in the intracellular. 3-fumarylpyruvate fumarylhydrolase (EC 3.7.1.-, 3.7.1.20, 3.7.1.5), encoded by ROD_22651. KEGG R01085.
- H2O + 4-fumarylacetoacetate(2-) <=> H(+) + acetoacetate + fumarate(2-) in the intracellular. 4-fumarylacetoacetate fumarylhydrolase (EC 3.7.1.2), encoded by ROD_14031. KEGG R01364.
- pyruvate + L-tyrosine zwitterion <=> 3-(4-hydroxyphenyl)pyruvate + L-alanine zwitterion in the intracellular. L-tyrosine:pyruvate aminotransferase (EC 2.6.1.58), encoded by ROD_09971 or ROD_21591 or ROD_36371. KEGG R09254.
- 2-oxoglutarate + L-tyrosine zwitterion <=> 3-(4-hydroxyphenyl)pyruvate + L-glutamate in the intracellular. L-tyrosine:2-oxoglutarate aminotransferase (EC 2.6.1.1, 2.6.1.5, 2.6.1.57, 2.6.1.9), encoded by ROD_09971 or ROD_21591 or ROD_36371. KEGG R00734.
- H(+) + H2O + dioxygen + L-tyrosine zwitterion <=> H(+) + NH4(+) + 3-(4-hydroxyphenyl)pyruvate + hydrogen peroxide in the intracellular. L-Tyrosine:oxygen oxidoreductase (deaminating) (EC 1.4.3.2), encoded by ROD_09971 or ROD_21591 or ROD_36371. KEGG R00729.
- H(+) + 3-maleylpyruvate <=> dioxygen + 2,5-dihydroxybenzoate in the intracellular. Gentisate:oxygen 1,2-oxidoreductase (decyclizing) (EC 1.13.11.4), encoded by ROD_22661 or MetaCyc_GJIG_2292_MONOMER. KEGG R02656.